Fatty acid oxidation in Staphylococcus sciuri subsp sciuri DSM 20345
Subsystem of AGORA2 Staphylococcus sciuri subsp sciuri DSM 20345, a genome-scale metabolic model of Staphylococcus sciuri subsp sciuri DSM 20345, version 2.01. It holds 8 reactions and 6 genes.

- Acetyl-CoA + Butanoyl-CoA ⇌ 3-Oxohexanoyl-CoA + CoA in the cytosol. acetyl-CoA C-acyltransferase (butanoyl-CoA) (r) (EC 2.3.1.16), encoded by (Staphylococcus_sciuri_subsp_sciuri_DSM_20345__.RAST.CDS.2438 or Staphylococcus_sciuri_subsp_sciuri_DSM_20345__.RAST.CDS.1260 or Staphylococcus_sciuri_subsp_sciuri_DSM_20345__.RAST.CDS.2493) or (Staphylococcus_sciuri_subsp_sciuri_DSM_20345__.RAST.CDS.2438 or Staphylococcus_sciuri_subsp_sciuri_DSM_20345__.RAST.CDS.1260).
- Acetyl-CoA + Hexanoyl-CoA (n-C6:0CoA) ⇌ 3-Oxooctanoyl-CoA + CoA in the cytosol. acetyl-CoA C-acyltransferase (hexanoyl-CoA) (r) (EC 2.3.1.16), encoded by Staphylococcus_sciuri_subsp_sciuri_DSM_20345__.RAST.CDS.2493 or Staphylococcus_sciuri_subsp_sciuri_DSM_20345__.RAST.CDS.1260 or Staphylococcus_sciuri_subsp_sciuri_DSM_20345__.RAST.CDS.2438.
- Acetyl-CoA + Octanoyl-CoA (n-C8:0CoA) ⇌ 3-Oxodecanoyl-CoA + CoA in the cytosol. acetyl-CoA C-acyltransferase (octanoyl-CoA) (r) (EC 2.3.1.16), encoded by Staphylococcus_sciuri_subsp_sciuri_DSM_20345__.RAST.CDS.1260 or Staphylococcus_sciuri_subsp_sciuri_DSM_20345__.RAST.CDS.2493 or Staphylococcus_sciuri_subsp_sciuri_DSM_20345__.RAST.CDS.2438.
- Acetyl-CoA + Decanoyl-CoA (n-C10:0CoA) ⇌ 3-Oxododecanoyl-CoA + CoA in the cytosol. acetyl-CoA C-acyltransferase (decanoyl-CoA) (r) (EC 2.3.1.16), encoded by Staphylococcus_sciuri_subsp_sciuri_DSM_20345__.RAST.CDS.1260 or Staphylococcus_sciuri_subsp_sciuri_DSM_20345__.RAST.CDS.2493 or Staphylococcus_sciuri_subsp_sciuri_DSM_20345__.RAST.CDS.2438.
- Acetyl-CoA + Dodecanoyl-CoA (n-C12:0CoA) ⇌ 3-Oxotetradecanoyl-CoA + CoA in the cytosol. acetyl-CoA C-acyltransferase (dodecanoyl-CoA) (r) (EC 2.3.1.16), encoded by Staphylococcus_sciuri_subsp_sciuri_DSM_20345__.RAST.CDS.2438 or Staphylococcus_sciuri_subsp_sciuri_DSM_20345__.RAST.CDS.2493 or Staphylococcus_sciuri_subsp_sciuri_DSM_20345__.RAST.CDS.1260.
- Acetyl-CoA + Tetradecanoyl-CoA (n-C14:0CoA) ⇌ 3-oxopalmitoyl-CoA(4-) + CoA in the cytosol. acetyl-CoA C-acyltransferase (tetradecanoyl-CoA) (r) (EC 2.3.1.16), encoded by Staphylococcus_sciuri_subsp_sciuri_DSM_20345__.RAST.CDS.2438 or Staphylococcus_sciuri_subsp_sciuri_DSM_20345__.RAST.CDS.2493 or Staphylococcus_sciuri_subsp_sciuri_DSM_20345__.RAST.CDS.1260.
- acyl carrier protein + Acetyl-CoA ⇌ Acetyl-ACP + CoA in the cytosol. Acetyl Coenzyme A Acp Transacylase (EC 2.3.1.38), encoded by Staphylococcus_sciuri_subsp_sciuri_DSM_20345__.RAST.CDS.1174 and Staphylococcus_sciuri_subsp_sciuri_DSM_20345__.RAST.CDS.1175.
- acyl carrier protein + Malonyl-CoA ⇌ CoA + Malonyl-[acyl-carrier protein] in the cytosol. Malonyl Coenzyme A-Acp Transacylase (EC 2.3.1.85), encoded by Staphylococcus_sciuri_subsp_sciuri_DSM_20345__.RAST.CDS.1526.